Alanine, aspartate and glutamate metabolism - Campylobacter jejuni subsp. jejuni MTVDSCj20
KEGG pathway cjv00250
Organism: Campylobacter jejuni subsp. jejuni MTVDSCj20 (Prokaryotes > Bacteria > Campylobacterota > Campylobacter)
Derived from the reference map by orthology, which does not show that the pathway is active here.
Class: Metabolism > Amino acid metabolism

[Reactions]
* L-Glutamate <=> Ammonia + 2-Oxoglutarate. L-Glutamate + NADP+ + H2O <=> 2-Oxoglutarate + Ammonia + NADPH + H+ (R00248, EC 1.4.1.13). Catalysed by glutamate synthase (NADPH) large chain: gltB (MTVDSCj20_0007); glutamate synthase (NADPH) small chain: gltD (MTVDSCj20_0008).
* L-Glutamine + 2-Oxoglutarate => L-Glutamate. 2 L-Glutamate + NADP+ <=> L-Glutamine + 2-Oxoglutarate + NADPH + H+ (R00114, EC 1.4.1.13). Catalysed by glutamate synthase (NADPH) large chain: gltB; glutamate synthase (NADPH) small chain: gltD.
* L-Glutamate => L-Glutamine. ATP + L-Glutamate + Ammonia <=> ADP + Orthophosphate + L-Glutamine (R00253, EC 6.3.1.2). Catalysed by glutamine synthetase: glnA (MTVDSCj20_0721).
* L-Glutamine => Ammonia + L-Glutamate. L-Glutamine + H2O <=> L-Glutamate + Ammonia (R00256, EC 3.5.1.2, 6.3.5.5). Catalysed by carbamoyl-phosphate synthase large subunit: carB (MTVDSCj20_0254); carbamoyl-phosphate synthase small subunit: carA (MTVDSCj20_1459); phosphoribosylformylglycinamidine synthase subunit PurQ / glutaminase: purQ (MTVDSCj20_0534).
* L-Glutamine => Carbamoyl phosphate. 2 ATP + L-Glutamine + HCO3- + H2O <=> 2 ADP + Orthophosphate + L-Glutamate + Carbamoyl phosphate (R00575, EC 6.3.5.5). Catalysed by carbamoyl-phosphate synthase large subunit: carB; carbamoyl-phosphate synthase small subunit: carA.
* L-Glutamine => D-Glucosamine 6-phosphate. L-Glutamine + D-Fructose 6-phosphate <=> L-Glutamate + D-Glucosamine 6-phosphate (R00768, EC 2.6.1.16). Catalysed by glutamine---fructose-6-phosphate transaminase (isomerizing): glmS (MTVDSCj20_1347).
* L-Glutamine => 5-Phosphoribosylamine. 5-Phosphoribosylamine + Diphosphate + L-Glutamate <=> L-Glutamine + 5-Phospho-alpha-D-ribose 1-diphosphate + H2O (R01072, EC 2.4.2.14). Catalysed by amidophosphoribosyltransferase: purF (MTVDSCj20_0188).
* (S)-1-Pyrroline-5-carboxylate <=> L-Glutamate. (S)-1-Pyrroline-5-carboxylate + NAD+ + 2 H2O <=> L-Glutamate + NADH + H+ (R00707, EC 1.2.1.88). Catalysed by RHH-type transcriptional regulator, proline utilization regulon repressor / proline dehydrogenase / delta 1-pyrroline-5-carboxylate dehydrogenase: putA (MTVDSCj20_1468).
* (S)-1-Pyrroline-5-carboxylate <=> L-Glutamate. (S)-1-Pyrroline-5-carboxylate + NADP+ + 2 H2O <=> L-Glutamate + NADPH + H+ (R00708, EC 1.2.1.88). Catalysed by RHH-type transcriptional regulator, proline utilization regulon repressor / proline dehydrogenase / delta 1-pyrroline-5-carboxylate dehydrogenase: putA.
* L-Aspartate <=> Oxaloacetate. L-Aspartate + 2-Oxoglutarate <=> Oxaloacetate + L-Glutamate (R00355, EC 2.6.1.1). Catalysed by aspartate aminotransferase: aspB (MTVDSCj20_0771).
* L-Asparagine => L-Aspartate. L-Asparagine + H2O <=> L-Aspartate + Ammonia (R00485, EC 3.5.1.1). Catalysed by L-asparaginase: ansB (MTVDSCj20_0028).
* L-Aspartate => Fumarate. L-Aspartate <=> Fumarate + Ammonia (R00490, EC 4.3.1.1). Catalysed by aspartate ammonia-lyase: aspA (MTVDSCj20_0084).
* L-Aspartate => N6-(1,2-Dicarboxyethyl)-AMP. GTP + IMP + L-Aspartate <=> GDP + Orthophosphate + N6-(1,2-Dicarboxyethyl)-AMP (R01135, EC 6.3.4.4). Catalysed by adenylosuccinate synthase: purA (MTVDSCj20_1463).
* N6-(1,2-Dicarboxyethyl)-AMP => Fumarate. N6-(1,2-Dicarboxyethyl)-AMP <=> Fumarate + AMP (R01083, EC 4.3.2.2). Catalysed by adenylosuccinate lyase: purB (MTVDSCj20_0022).
* L-Aspartate => N-Carbamoyl-L-aspartate. Carbamoyl phosphate + L-Aspartate <=> Orthophosphate + N-Carbamoyl-L-aspartate (R01397, EC 2.1.3.2). Catalysed by aspartate carbamoyltransferase catalytic subunit: pyrB (MTVDSCj20_1102).
* L-Aspartate => N-(L-Arginino)succinate. ATP + L-Citrulline + L-Aspartate <=> AMP + Diphosphate + N-(L-Arginino)succinate (R01954, EC 6.3.4.5). Catalysed by argininosuccinate synthase: argG (MTVDSCj20_0679).
* N-(L-Arginino)succinate => Fumarate. N-(L-Arginino)succinate <=> Fumarate + L-Arginine (R01086, EC 4.3.2.1). Catalysed by argininosuccinate lyase: argH (MTVDSCj20_0927).
